Methylococcus capsulatus str. Bath SEED model (ModelSEED/ProjectNotebooks): TCA Cycle
Organism: Methylococcus capsulatus str. Bath
13 reactions and 16 genes.

1. (S)-malate:NAD+ oxidoreductase (rxn00248), EC 1.1.1.37
   NAD + L-Malate ⇌ NADH + Oxaloacetate + H+  (cytosol)
   Genes: peg.1225

2. Citrate oxaloacetate-lyase ((pro-3S)-CH2COO- -> acetyl-CoA) (rxn00256), EC 2.3.3.1
   H2O + Acetyl-CoA + Oxaloacetate → CoA + H+ + Citrate  (cytosol)
   Genes: peg.1634

3. citrate hydro-lyase (rxn00973), EC 4.2.1.3
   Citrate ⇌ Isocitrate  (cytosol)
   Genes: peg.2422

4. isocitrate hydro-lyase (rxn01388), EC 4.2.1.3
   Isocitrate ⇌ H2O + cis-Aconitate  (cytosol)
   Genes: peg.2422

5. citrate hydro-lyase (rxn00974), EC 4.2.1.3
   Citrate ⇌ H2O + cis-Aconitate  (cytosol)
   Genes: peg.2422

6. Isocitrate:NAD+ oxidoreductase (decarboxylating) (rxn00505), EC 1.1.1.41
   NAD + Isocitrate → NADH + CO2 + 2-Oxoglutarate  (cytosol)
   Genes: peg.2918

7. 2-Oxoglutarate:Thiamin diphosphate 2-oxidoreductase(decarboxylating (rxn00441), EC 1.2.4.2
   2-Oxoglutarate + TPP + H+ → CO2 + 3-Carboxy-1-hydroxypropyl-ThPP  (cytosol)
   Genes: peg.1837

8. 3-Carboxy-1-hydroxypropyl-ThPP:lipoamde (rxn02376), EC 1.2.4.2
   Lipoamide + 3-Carboxy-1-hydroxypropyl-ThPP ⇌ TPP + S-Succinyldihydrolipoamide  (cytosol)
   Genes: peg.1837

9. succinyl-CoA:enzyme N6-(dihydrolipoyl)lysine S-succinyltransferase (rxn01872), EC 2.3.1.61
   Succinyl-CoA + Dihydrolipoamide ⇌ CoA + S-Succinyldihydrolipoamide  (cytosol)
   Genes: peg.1838

10. (S)-Malate hydro-lyase (rxn00799), EC 4.2.1.2
   L-Malate ⇌ H2O + Fumarate  (cytosol)
   Genes: peg.1045

11. Succinate:(acceptor) oxidoreductase (rxn00288), EC 1.3.99.1
   FAD + Succinate ⇌ Fumarate + FADH2  (cytosol)
   Genes: (peg.1044 and peg.1050 and peg.1051 and peg.1052) or (peg.1050 and peg.1051 and peg.1052)

12. Succinate:CoA ligase (ADP-forming) (rxn00285), EC 6.2.1.5
   ATP + CoA + Succinate ⇌ ADP + Phosphate + Succinyl-CoA  (cytosol)
   Genes: (peg.1420 and peg.1421) or (peg.1868 and peg.1869)

13. Dihydrolipoamide:NAD+ oxidoreductase (rxn01241), EC 1.8.1.4
   NAD + Dihydrolipoamide ⇌ NADH + H+ + Lipoamide  (cytosol)
   Genes: peg.2043

Genes: peg.2422, peg.1225, peg.2918, peg.1045, peg.1634, peg.1420, peg.1421, peg.1868, peg.1869, peg.2043, peg.1044, peg.1050, peg.1051, peg.1052, peg.1838, peg.1837